AGORA2 Bacteroides fragilis HMW 610: Propanoate metabolism
Organism: Bacteroides fragilis HMW 610
12 reactions and 34 genes.

- Acetoacetate + ATP + CoA → Acetoacetyl-CoA + AMP + Diphosphate in the cytosol. Acetoacetyl Coenzyme A:Acetate Coa-Transferase (EC 6.2.1.16), encoded by unknown gene and (WP_005812058.1 or WP_032538112.1 or WP_005808472.1 or HMPREF1203_RS03060 or HMPREF1203_RS11690 or HMPREF1203_RS20845 or HMPREF1203_RS12725 or HMPREF1203_RS02075 or HMPREF1203_RS11605 or HMPREF1203_RS10175 or WP_005777459.1). Rhea 16120; KEGG R01357; MetaNetX MNXR95136.
- ATP + H+ + Isobutyrate, 2-Methylpropanoate ⇌ 2-Methylpropanoyl phosphate + ADP in the cytosol. ATP:branched-chain-fatty-acid 1-phosphotransferase, encoded by WP_005807007.1 or WP_005810688.1.
- (Z)-but-2-ene-1,2,3-tricarboxylate + H2O ⇌ (2S,3R)-3-hydroxybutane-1,2,3-tricarboxylate in the cytosol. 2-Methylisocitrate Dehydratase (EC 4.2.1.99), encoded by HMPREF1203_RS16165 or HMPREF1203_RS02655 or WP_005811904.1 or WP_005807351.1. MetaNetX MNXR3548.
- Succinyl-CoA ⇌ (R)-methylmalonyl-CoA(5-) in the cytosol. Methylmalonyl-CoA mutase (EC 5.4.99.2), encoded by WP_005781369.1 or HMPREF1203_RS12910. MetaNetX MNXR3604.
- (R)-methylmalonyl-CoA(5-) ⇌ (S)-methylmalonyl-CoA(5-) in the cytosol. methylmalonyl-CoA epimerase (EC 5.1.99.1), encoded by HMPREF1203_RS15225 or WP_005780623.1. MetaNetX MNXR83385.
- (S)-methylmalonyl-CoA(5-) + Pyruvate ⇌ Oxaloacetate + Propanoyl-CoA in the cytosol. S 2 Methyl 3 oxopropanoyl CoA pyruvate carboxyltransferase, encoded by WP_005805962.1 or HMPREF1203_RS20165. MetaNetX MNXR84576.
- Malonyl-CoA + Pyruvate ⇌ Acetyl-CoA + Oxaloacetate in the cytosol. Malonyl CoA pyruvate carboxytransferase, encoded by HMPREF1203_RS20165 or WP_005805962.1. MetaNetX MNXR14578.
- choloyl-CoA(4-) + Propanoyl-CoA ⇌ 3alpha,7alpha,12alpha-trihydroxy-24-oxo-5beta-cholestan-26-oyl-CoA(4-) + CoA in the cytosol. Propanoyl-CoA:acetyl-CoA C-acyltransferase, encoded by HMPREF1203_RS03665 or WP_005805932.1.
- phosphate + Propanoyl-CoA → CoA + Propanoyl phosphate in the cytosol. Phosphate acetyltransferase (EC 2.3.1.8), encoded by WP_005810809.1 or HMPREF1203_RS05710. MetaNetX MNXR4501.
- ADP + Propanoyl phosphate ⇌ ATP + Propionate in the cytosol. Propionate kinase (EC 2.7.2.1), encoded by HMPREF1203_RS05715 or WP_005810807.1. MetaNetX MNXR4375.
- CoA + 3-oxopropanoate + NADP+ ⇌ H+ + Malonyl-CoA + NADPH in the cytosol. 3-Oxopropanoate:NADP+ oxidoreductase (decarboxylating, CoA-acetylating), encoded by HMPREF1203_RS02685 or WP_005779051.1. MetaNetX MNXR8994.
- 2-Oxobutanoate + CoA → Formate + Propanoyl-CoA in the cytosol. 2-Oxobutanoate formate lyase (EC 2.3.1.54), encoded by WP_005811649.1 or HMPREF1203_RS09470 or HMPREF1203_RS03380. MetaNetX MNXR3938.